One subsystem of DL (cumbof/muODE), a genome-scale metabolic model of an organism or community that the file does not name: 3 reactions and 1 gene.

1. ATP:lipoate adenylyltransferase, EC 6.3.1.20
   ATP + Lipoate => PPi + Lipoyl-AMP  (cytosol)
   Genes: CP102280_1_1711

2. rxn07585, EC 6.3.1.20
   Lipoyl-AMP + Apoprotein => 2 H+ + AMP + Protein N6-(lipoyl)lysine  (cytosol)
   Genes: CP102280_1_1711

3. ATP:lipoate adenylyltransferase, EC 6.3.1.20
   ATP + (R)-Lipoic acid => PPi + Lipoyl-AMP  (cytosol)
   Genes: CP102280_1_1711

Subsystem: lipoate salvage I